Organism: Homo sapiens
Category: Metabolic

Description
A triglyceride (TG, triacylglycerol, TAG, or triacylglyceride) is an ester derived from glycerol and three fatty acids. Triglycerides are the main constituents of body fat in humans and other animals, as well as vegetable fat. They are also present in the blood to enable the bidirectional transference of adipose fat and blood glucose from the liver, and are a major component of human skin oils. (Wikipedia) De novo biosynthesis of triglycerides is also known as the phosphatidic acid pathway, and it is mainly associated with the liver and adipose tissue. All membrane-localized enzymes are coloured dark green in the image. First, dihydroxyacetone phosphate (or glycerone phosphate) from glycolysis is used by the cytosolic enzyme glycerol-3-phosphate dehydrogenase [NAD(+)] to synthesize sn-glycerol 3-phosphate. Second, the mitochondrial outer membrane enzyme glycerol-3-phosphate acyltransferase esterifies an acyl-group to the sn-1 position of sn-glycerol 3-phosphate to form 1-acyl-sn-glycerol 3-phosphate (lysophosphatidic acid or LPA). The next three steps are localized to the endoplasmic reticulum membrane. The enzyme 1-acyl-sn-glycerol-3-phosphate acyltransferase converts LPA into phosphatidic acid (1,2-diacyl-sn-glycerol 3-phosphate) by esterifying an acyl-group to the sn-2 position of the glycerol backbone. Next, magnesium-dependent phosphatidate phosphatase catalyzes the conversion of phosphatidic acid into diacylglycerol. Last, the enzyme diacylglycerol O-acyltransferase synthesizes triacylglycerol from diacylglycerol and a fatty acyl-CoA.

Proteins
Glycerol-3-phosphate acyltransferase 1, mitochondrial (GPAM, Q9HCL2); Glycerol-3-phosphate dehydrogenase [NAD(+)], cytoplasmic (GPD1, P21695); 1-acyl-sn-glycerol-3-phosphate acyltransferase alpha (AGPAT1, Q99943); Diacylglycerol O-acyltransferase 1 (DGAT1, O75907); Phosphatidate phosphatase LPIN1 (LPIN1, Q14693)

Metabolites
Coenzyme A; DG(22:0/18:4(6Z,9Z,12Z,15Z)/0:0); Dihydroxyacetone phosphate; Docosanoyl-CoA; Glycerol 3-phosphate; Hydrogen Ion; LPA(22:0/0:0); NAD; NADH; PA(22:0/18:4(6Z,9Z,12Z,15Z)); Phosphate; Stearidonoyl-CoA; TG(22:0/18:4(6Z,9Z,12Z,15Z)/18:3(6Z,9Z,12Z)); Water; gamma-Linolenoyl-CoA

Steps
1. NADH + Dihydroxyacetone phosphate + Hydrogen Ion => NAD + Glycerol 3-phosphate; catalysed by Glycerol-3-phosphate dehydrogenase [NAD(+)], cytoplasmic (GPD1)
2. Docosanoyl-CoA + Glycerol 3-phosphate => Coenzyme A + LPA(22:0/0:0); catalysed by Glycerol-3-phosphate acyltransferase 1, mitochondrial (GPAM)
3. LPA(22:0/0:0) + Stearidonoyl-CoA => Coenzyme A + PA(22:0/18:4(6Z,9Z,12Z,15Z)); catalysed by 1-acyl-sn-glycerol-3-phosphate acyltransferase alpha (AGPAT1)
4. PA(22:0/18:4(6Z,9Z,12Z,15Z)) + Water => DG(22:0/18:4(6Z,9Z,12Z,15Z)/0:0) + Phosphate; catalysed by Phosphatidate phosphatase LPIN1 (LPIN1)
5. DG(22:0/18:4(6Z,9Z,12Z,15Z)/0:0) + gamma-Linolenoyl-CoA => Coenzyme A + TG(22:0/18:4(6Z,9Z,12Z,15Z)/18:3(6Z,9Z,12Z)); catalysed by Diacylglycerol O-acyltransferase 1 (DGAT1)

Linked pathways
Glycolysis via Dihydroxyacetone phosphate

References
PMID 18238778, PMID 21873652, PMID 16214399, PMID 8944226, PMID 24549054, PMID 7772607, PMID 14702039, PMID 17974005

Pathway: De Novo Triacylglycerol Biosynthesis TG(22:0/18:4(6Z,9Z,12Z,15Z)/18:3(6Z,9Z,12Z)) (SMP0019973, PW020848)